# Metabolic pathways - Serratia odorifera (part 4 of 10)
KEGG pathway sof01100
Organism: Serratia odorifera (Prokaryotes > Bacteria > Enterobacteria > Serratia)
The steps and any description are KEGG's general ones. This genome's genes are matched to them by orthology.

[Guanine ribonucleotide biosynthesis, IMP => GDP,GTP (module M00050, complete in this genome)]
(2) Xanthosine 5'-phosphate <=> GMP. ATP + Xanthosine 5'-phosphate + Ammonia <=> AMP + Diphosphate + GMP (R01230, EC 6.3.5.2). Catalysed by GMP synthase (glutamine-hydrolysing): guaA_1 (NCTC11214_02359), guaA_2 (NCTC11214_03058), NCTC11214_04327. Alternatively: ATP + Xanthosine 5'-phosphate + L-Glutamine + H2O <=> AMP + Diphosphate + GMP + L-Glutamate (R01231, EC 6.3.5.2). Catalysed by GMP synthase (glutamine-hydrolysing): guaA_1, guaA_2, NCTC11214_04327.
(3) GMP <=> GDP. ATP + GMP <=> ADP + GDP (R00332, EC 2.7.4.8). Catalysed by guanylate kinase: gmk (NCTC11214_01646).
(4) GDP <=> GTP. ATP + GDP <=> ADP + GTP (R00330, EC 2.7.4.6). Catalysed by nucleoside-diphosphate kinase: ndk.

[GABA biosynthesis, prokaryotes, putrescine => GABA (module M00136, complete in this genome)]
(1) Putrescine <=> gamma-L-Glutamylputrescine. ATP + L-Glutamate + Putrescine <=> ADP + Orthophosphate + gamma-L-Glutamylputrescine (R07414, EC 6.3.1.11). Catalysed by gamma-glutamylputrescine synthase: puuA_2 (NCTC11214_03509), puuA_3 (NCTC11214_04758).
(2) gamma-L-Glutamylputrescine <=> gamma-Glutamyl-gamma-aminobutyraldehyde. gamma-L-Glutamylputrescine + H2O + Oxygen <=> gamma-Glutamyl-gamma-aminobutyraldehyde + Ammonia + Hydrogen peroxide (R07415, EC 1.4.3.-). Catalysed by gamma-glutamylputrescine oxidase: puuB_1 (NCTC11214_04373), puuB_3 (NCTC11214_04762).
(3) gamma-Glutamyl-gamma-aminobutyraldehyde <=> 4-(L-gamma-Glutamylamino)butanoate. gamma-Glutamyl-gamma-aminobutyraldehyde + NAD+ + H2O <=> 4-(L-gamma-Glutamylamino)butanoate + NADH + H+ (R07417, EC 1.2.1.99). Catalysed by 4-(gamma-glutamylamino)butanal dehydrogenase: puuC_3 (NCTC11214_04761). Alternatively: gamma-Glutamyl-gamma-aminobutyraldehyde + NADP+ + H2O <=> 4-(L-gamma-Glutamylamino)butanoate + NADPH + H+ (R07418, EC 1.2.1.99). Catalysed by 4-(gamma-glutamylamino)butanal dehydrogenase: puuC_3.
(4) 4-(L-gamma-Glutamylamino)butanoate <=> 4-Aminobutanoate. 4-(L-gamma-Glutamylamino)butanoate + H2O <=> 4-Aminobutanoate + L-Glutamate (R07419, EC 3.5.1.94). Catalysed by gamma-glutamyl-gamma-aminobutyrate hydrolase: puuD (NCTC11214_04759).

[Glucuronate degradation, glucuronate => pyruvate + glyceraldehyde-3P (module M00061, complete in this genome)]
(1) D-Glucuronate <=> D-Fructuronate (R01482, EC 5.3.1.12). Catalysed by glucuronate isomerase: uxaC (NCTC11214_02354).
(2) D-Fructuronate <=> D-Mannonate. D-Mannonate + NAD+ <=> D-Fructuronate + NADH + H+ (R02454, EC 1.1.1.57). Catalysed by fructuronate reductase: mtlK (NCTC11214_03098), por (NCTC11214_03481).
(3) D-Mannonate <=> 2-Dehydro-3-deoxy-D-gluconate. D-Mannonate <=> 2-Dehydro-3-deoxy-D-gluconate + H2O (R05606, EC 4.2.1.8). Catalysed by mannonate dehydratase: uxuA (NCTC11214_03482); mannonate dehydratase: rspA (NCTC11214_03101).
(4) 2-Dehydro-3-deoxy-D-gluconate <=> 2-Dehydro-3-deoxy-6-phospho-D-gluconate. ATP + 2-Dehydro-3-deoxy-D-gluconate <=> ADP + 2-Dehydro-3-deoxy-6-phospho-D-gluconate (R01541, EC 2.7.1.45). Catalysed by 2-dehydro-3-deoxygluconokinase: iolC_3 (NCTC11214_01472), ydjH (NCTC11214_01780).
(5) 2-Dehydro-3-deoxy-6-phospho-D-gluconate <=> Pyruvate + D-Glyceraldehyde 3-phosphate. 2-Dehydro-3-deoxy-6-phospho-D-gluconate <=> D-Glyceraldehyde 3-phosphate + Pyruvate (R05605, EC 4.1.2.14). Catalysed by 2-dehydro-3-deoxyphosphogluconate aldolase / (4S)-4-hydroxy-2-oxoglutarate aldolase: eda_1 (NCTC11214_02117), eda_2 (NCTC11214_04104); 2-dehydro-3-deoxy-phosphogluconate aldolase: NCTC11214_04111.

[ADP-LDmanHep biosynthesis, sedoheptulose-7P => ADP-LDmanHep (module M00064, complete in this genome)]
(1) Sedoheptulose 7-phosphate <=> D-glycero-beta-D-manno-Heptose 7-phosphate (R05645, EC 5.3.1.28). Catalysed by D-sedoheptulose 7-phosphate isomerase: gmhA_1 (NCTC11214_00551), gmhA_2 (NCTC11214_00552).
(2) D-glycero-beta-D-manno-Heptose 7-phosphate <=> D-glycero-beta-D-manno-Heptose 1,7-bisphosphate. ATP + D-glycero-beta-D-manno-Heptose 7-phosphate <=> ADP + D-glycero-beta-D-manno-Heptose 1,7-bisphosphate (R05646, EC 2.7.1.167). Catalysed by D-beta-D-heptose 7-phosphate kinase / D-beta-D-heptose 1-phosphate adenosyltransferase: hldE (NCTC11214_02397).
(3) D-glycero-beta-D-manno-Heptose 1,7-bisphosphate <=> D-glycero-beta-D-manno-Heptose 1-phosphate. D-glycero-beta-D-manno-Heptose 1,7-bisphosphate + H2O <=> D-glycero-beta-D-manno-Heptose 1-phosphate + Orthophosphate (R05647, EC 3.1.3.82). Catalysed by D-glycero-D-manno-heptose 1,7-bisphosphate phosphatase: gmhB (NCTC11214_02895).
(4) D-glycero-beta-D-manno-Heptose 1-phosphate <=> ADP-D-glycero-beta-D-manno-heptose. ATP + D-glycero-beta-D-manno-Heptose 1-phosphate <=> Diphosphate + ADP-D-glycero-beta-D-manno-heptose (R05644, EC 2.7.7.70). Catalysed by D-beta-D-heptose 7-phosphate kinase / D-beta-D-heptose 1-phosphate adenosyltransferase: hldE.
(5) ADP-D-glycero-beta-D-manno-heptose <=> ADP-L-glycero-beta-D-manno-heptose (R05176, EC 5.1.3.20). Catalysed by ADP-L-glycero-D-manno-heptose 6-epimerase: hldD (NCTC11214_01613).

[Histidine degradation, histidine => N-formiminoglutamate => glutamate (module M00045, complete in this genome)]
(1) L-Histidine <=> Urocanate. L-Histidine <=> Urocanate + Ammonia (R01168, EC 4.3.1.3). Catalysed by histidine ammonia-lyase: hutH_1 (NCTC11214_00698), hutH_3 (NCTC11214_00705).
(2) Urocanate <=> 4-Imidazolone-5-propanoate. 4-Imidazolone-5-propanoate <=> Urocanate + H2O (R02914, EC 4.2.1.49). Catalysed by urocanate hydratase: hutU (NCTC11214_00697).
(3) 4-Imidazolone-5-propanoate <=> N-Formimino-L-glutamate. 4-Imidazolone-5-propanoate + H2O <=> N-Formimino-L-glutamate (R02288, EC 3.5.2.7). Catalysed by imidazolonepropionase: hutI (NCTC11214_04748).
(4) N-Formimino-L-glutamate <=> N-Formyl-L-glutamate. N-Formimino-L-glutamate + H2O <=> N-Formyl-L-glutamate + Ammonia (R02286, EC 3.5.3.13). Catalysed by formimidoylglutamate deiminase: NCTC11214_04746.
(5) N-Formyl-L-glutamate <=> L-Glutamate. N-Formyl-L-glutamate + H2O <=> Formate + L-Glutamate (R00525, EC 3.5.1.68). Catalysed by N-formylglutamate deformylase: NCTC11214_04749.

[Pantothenate biosynthesis, valine/L-aspartate => pantothenate (module M00119, complete in this genome)]
(1) L-Valine <=> 3-Methyl-2-oxobutanoic acid. Reaction R01214 (ilvE), as in step 5 of module M00019.
(2) 3-Methyl-2-oxobutanoic acid <=> 2-Dehydropantoate. 5,10-Methylenetetrahydrofolate + 3-Methyl-2-oxobutanoic acid + H2O <=> Tetrahydrofolate + 2-Dehydropantoate (R01226, EC 2.1.2.11). Catalysed by 3-methyl-2-oxobutanoate hydroxymethyltransferase: panB (NCTC11214_02632).
(3) 2-Dehydropantoate <=> (R)-Pantoate. (R)-Pantoate + NADP+ <=> 2-Dehydropantoate + NADPH + H+ (R02472, EC 1.1.1.169). Catalysed by 2-dehydropantoate 2-reductase: panE (NCTC11214_00418), NCTC11214_03681.
(4) New starting compound: L-Aspartate <=> beta-Alanine. L-Aspartate <=> beta-Alanine + CO2 (R00489, EC 4.1.1.11). Catalysed by aspartate 1-decarboxylase: panD (NCTC11214_02630).
(5) (R)-Pantoate + beta-Alanine <=> Pantothenate. ATP + (R)-Pantoate + beta-Alanine <=> AMP + Diphosphate + Pantothenate (R02473, EC 6.3.2.1). Catalysed by pantoate--beta-alanine ligase: panC (NCTC11214_02631).

[Coenzyme A biosynthesis, pantothenate => CoA (module M00120, complete in this genome)]
(1) Pantothenate <=> D-4'-Phosphopantothenate. ATP + Pantothenate <=> ADP + D-4'-Phosphopantothenate (R03018, EC 2.7.1.33). Catalysed by type I pantothenate kinase: coaA (NCTC11214_02070).
(2) D-4'-Phosphopantothenate <=> (R)-4'-Phosphopantothenoyl-L-cysteine. CTP + D-4'-Phosphopantothenate + L-Cysteine <=> CMP + Diphosphate + (R)-4'-Phosphopantothenoyl-L-cysteine (R04231, EC 6.3.2.5). Catalysed by phosphopantothenoylcysteine decarboxylase / phosphopantothenate---cysteine ligase: coaBC_1 (NCTC11214_01633), coaBC_2 (NCTC11214_01634).
(3) (R)-4'-Phosphopantothenoyl-L-cysteine <=> Pantetheine 4'-phosphate. (R)-4'-Phosphopantothenoyl-L-cysteine <=> Pantetheine 4'-phosphate + CO2 (R03269, EC 4.1.1.36). Catalysed by phosphopantothenoylcysteine decarboxylase / phosphopantothenate---cysteine ligase: coaBC_1, coaBC_2.
(4) Pantetheine 4'-phosphate <=> Dephospho-CoA. ATP + Pantetheine 4'-phosphate <=> Diphosphate + Dephospho-CoA (R03035, EC 2.7.7.3). Catalysed by pantetheine-phosphate adenylyltransferase: coaD (NCTC11214_01627).
(5) Dephospho-CoA <=> CoA. ATP + Dephospho-CoA <=> ADP + CoA (R00130, EC 2.7.1.24). Catalysed by dephospho-CoA kinase: coaE (NCTC11214_00750).

[Homoprotocatechuate degradation, homoprotocatechuate => 2-oxohept-3-enedioate (module M00533, complete in this genome)]
(1) 3,4-Dihydroxyphenylacetate <=> 2-Hydroxy-5-carboxymethylmuconate semialdehyde. 3,4-Dihydroxyphenylacetate + Oxygen <=> 2-Hydroxy-5-carboxymethylmuconate semialdehyde (R03303, EC 1.13.11.15). Catalysed by 3,4-dihydroxyphenylacetate 2,3-dioxygenase: hpcB (NCTC11214_00929).
(2) 2-Hydroxy-5-carboxymethylmuconate semialdehyde <=> 5-Carboxymethyl-2-hydroxymuconate. 2-Hydroxy-5-carboxymethylmuconate semialdehyde + NAD+ + H2O <=> 5-Carboxymethyl-2-hydroxymuconate + NADH + H+ (R04418, EC 1.2.1.60). Catalysed by 5-carboxymethyl-2-hydroxymuconic-semialdehyde dehydrogenase: betB_1 (NCTC11214_00931).
(3) 5-Carboxymethyl-2-hydroxymuconate <=> 5-Carboxy-2-oxohept-3-enedioate (R04379, EC 5.3.3.10). Catalysed by 5-carboxymethyl-2-hydroxymuconate isomerase: hpcD_2 (NCTC11214_00928).
(4) 5-Carboxy-2-oxohept-3-enedioate <=> 2-Hydroxyhepta-2,4-dienedioate. 5-Carboxy-2-oxohept-3-enedioate <=> 2-Hydroxyhepta-2,4-dienedioate + CO2 (R04380, EC 4.1.1.68). Catalysed by 5-oxopent-3-ene-1,2,5-tricarboxylate decarboxylase / 2-hydroxyhepta-2,4-diene-1,7-dioate isomerase: hpcE_1 (NCTC11214_00932), hpcE_2 (NCTC11214_00933).
(5) 2-Hydroxyhepta-2,4-dienedioate <=> 2-Oxohept-3-enedioate. 2-Oxohept-3-enedioate <=> 2-Hydroxyhepta-2,4-dienedioate (R04134, EC 5.3.3.-). Catalysed by 5-oxopent-3-ene-1,2,5-tricarboxylate decarboxylase / 2-hydroxyhepta-2,4-diene-1,7-dioate isomerase: hpcE_1, hpcE_2.

[Galactonate degradation, De Ley-Doudoroff pathway, galactonate => glycerate-3P (module M00552, complete in this genome)]
(1) D-Galactonate <=> 2-Dehydro-3-deoxy-D-galactonate. D-Galactonate <=> 2-Dehydro-3-deoxy-D-galactonate + H2O (R03033, EC 4.2.1.6). Catalysed by galactonate dehydratase: dgoD_1 (NCTC11214_01768).
(2) 2-Dehydro-3-deoxy-D-galactonate <=> 2-Dehydro-3-deoxy-6-phospho-D-galactonate. ATP + 2-Dehydro-3-deoxy-D-galactonate <=> ADP + 2-Dehydro-3-deoxy-6-phospho-D-galactonate (R03387, EC 2.7.1.58). Catalysed by 2-dehydro-3-deoxygalactonokinase: NCTC11214_01766, NCTC11214_03644.
(3) 2-Dehydro-3-deoxy-6-phospho-D-galactonate <=> D-Glyceraldehyde 3-phosphate. 2-Dehydro-3-deoxy-6-phospho-D-galactonate <=> Pyruvate + D-Glyceraldehyde 3-phosphate (R01064, EC 4.1.2.21). Catalysed by 2-dehydro-3-deoxyphosphogalactonate aldolase: dgoA_1 (NCTC11214_01767), dgoA_2 (NCTC11214_03645).
(4) D-Glyceraldehyde 3-phosphate <=> 3-Phospho-D-glyceroyl phosphate. Reaction R01061 (gapA), as in step 6 of module M00001.
(5) 3-Phospho-D-glyceroyl phosphate <=> 3-Phospho-D-glycerate. Reaction R01512 (pgk), as in step 7 of module M00001.

[Arginine succinyltransferase pathway, arginine => glutamate (module M00879, complete in this genome)]
(1) L-Arginine <=> N2-Succinyl-L-arginine. Succinyl-CoA + L-Arginine <=> CoA + N2-Succinyl-L-arginine (R00832, EC 2.3.1.109). Catalysed by arginine N-succinyltransferase: aruG (NCTC11214_03934).
(2) N2-Succinyl-L-arginine <=> N2-Succinyl-L-ornithine. N2-Succinyl-L-arginine + 2 H2O <=> N2-Succinyl-L-ornithine + CO2 + 2 Ammonia (R04189, EC 3.5.3.23). Catalysed by succinylarginine dihydrolase: astB_2 (NCTC11214_03938).
(3) N2-Succinyl-L-ornithine <=> N-Succinyl-L-glutamate 5-semialdehyde. N2-Succinyl-L-ornithine + 2-Oxoglutarate <=> N-Succinyl-L-glutamate 5-semialdehyde + L-Glutamate (R04217, EC 2.6.1.81). Catalysed by succinylornithine aminotransferase: astC (NCTC11214_03933).
(4) N-Succinyl-L-glutamate 5-semialdehyde <=> N-Succinyl-L-glutamate. N-Succinyl-L-glutamate 5-semialdehyde + NAD+ + H2O <=> N-Succinyl-L-glutamate + NADH + H+ (R05049, EC 1.2.1.71). Catalysed by succinylglutamic semialdehyde dehydrogenase: astD_1 (NCTC11214_03935).
(5) N-Succinyl-L-glutamate <=> L-Glutamate. N-Succinyl-L-glutamate + H2O <=> L-Glutamate + Succinate (R00411, EC 3.5.1.96). Catalysed by succinylglutamate desuccinylase: astE (NCTC11214_03939).

[Adenine ribonucleotide biosynthesis, IMP => ADP,ATP (module M00049, complete in this genome)]
(1) IMP <=> N6-(1,2-Dicarboxyethyl)-AMP. GTP + IMP + L-Aspartate <=> GDP + Orthophosphate + N6-(1,2-Dicarboxyethyl)-AMP (R01135, EC 6.3.4.4). Catalysed by adenylosuccinate synthase: purA (NCTC11214_01168).
(2) N6-(1,2-Dicarboxyethyl)-AMP <=> AMP. N6-(1,2-Dicarboxyethyl)-AMP <=> Fumarate + AMP (R01083, EC 4.3.2.2). Catalysed by adenylosuccinate lyase: purB.
(3) AMP <=> ADP. ATP + AMP <=> 2 ADP (R00127, EC 2.7.4.3). Catalysed by adenylate kinase: adk (NCTC11214_00351).
(4) ADP <=> ATP. ATP + NDP <=> ADP + Nucleoside triphosphate (R00331, EC 2.7.4.6). Catalysed by nucleoside-diphosphate kinase: ndk.

[Polyamine biosynthesis, arginine => agmatine => putrescine => spermidine (module M00133, complete in this genome)]
(1) L-Arginine <=> Agmatine. L-Arginine <=> Agmatine + CO2 (R00566, EC 4.1.1.19). Catalysed by arginine decarboxylase: speA (NCTC11214_02653).
(2) Agmatine <=> Putrescine. Agmatine + H2O <=> Putrescine + Urea (R01157, EC 3.5.3.11). Catalysed by agmatinase: speB (NCTC11214_02654).
(3) New starting compound: S-Adenosyl-L-methionine <=> S-Adenosylmethioninamine. Reaction R00178 (speD), as in step 2 of module M00034.
(4) S-Adenosylmethioninamine + Putrescine <=> Spermidine. Reaction R01920 (speE), as in step 3 of module M00034.

[CMP-KDO biosynthesis, ribulose-5P => CMP-KDO (module M00063, complete in this genome)]
(1) D-Ribulose 5-phosphate <=> D-Arabinose 5-phosphate. D-Arabinose 5-phosphate <=> D-Ribulose 5-phosphate (R01530, EC 5.3.1.13). Catalysed by arabinose-5-phosphate isomerase: kdsD (NCTC11214_02308).
(2) D-Arabinose 5-phosphate <=> 3-Deoxy-D-manno-octulosonate 8-phosphate. 3-Deoxy-D-manno-octulosonate 8-phosphate + Orthophosphate <=> Phosphoenolpyruvate + D-Arabinose 5-phosphate + H2O (R03254, EC 2.5.1.55). Catalysed by 2-dehydro-3-deoxyphosphooctonate aldolase (KDO 8-P synthase): kdsA (NCTC11214_04052).
(3) 3-Deoxy-D-manno-octulosonate 8-phosphate <=> 3-Deoxy-D-manno-octulosonate. 3-Deoxy-D-manno-octulosonate 8-phosphate + H2O <=> 3-Deoxy-D-manno-octulosonate + Orthophosphate (R03350, EC 3.1.3.45). Catalysed by 3-deoxy-D-manno-octulosonate 8-phosphate phosphatase (KDO 8-P phosphatase): kdsC (NCTC11214_02307).
(4) 3-Deoxy-D-manno-octulosonate <=> CMP-3-deoxy-D-manno-octulosonate. CTP + 3-Deoxy-D-manno-octulosonate <=> Diphosphate + CMP-3-deoxy-D-manno-octulosonate (R03351, EC 2.7.7.38). Catalysed by 3-deoxy-manno-octulosonate cytidylyltransferase (CMP-KDO synthetase): kdsB (NCTC11214_05105).

[Assimilatory sulfate reduction, sulfate => H2S (module M00176, complete in this genome)]
(1) Sulfate <=> Adenylyl sulfate. ATP + Sulfate <=> Diphosphate + Adenylyl sulfate (R00529, EC 2.7.7.4). Catalysed by sulfate adenylyltransferase subunit 1: cysN (NCTC11214_00681); sulfate adenylyltransferase subunit 2: cysD (NCTC11214_00682).
(2) Adenylyl sulfate <=> 3'-Phosphoadenylyl sulfate. ATP + Adenylyl sulfate <=> ADP + 3'-Phosphoadenylyl sulfate (R00509, EC 2.7.1.25). Catalysed by adenylylsulfate kinase: cysC (NCTC11214_00680).
(3) 3'-Phosphoadenylyl sulfate <=> Sulfite. Thioredoxin + 3'-Phosphoadenylyl sulfate <=> Thioredoxin disulfide + Sulfite + Adenosine 3',5'-bisphosphate (R02021, EC 1.8.4.8). Catalysed by phosphoadenosine phosphosulfate reductase: cysH (NCTC11214_00685).
(4) Sulfite <=> Hydrogen sulfide. Hydrogen sulfide + 3 NADP+ + 3 H2O <=> Sulfite + 3 NADPH + 3 H+ (R00858, EC 1.8.1.2). Catalysed by sulfite reductase (NADPH) flavoprotein alpha-component: cysJ (NCTC11214_00687); sulfite reductase (NADPH) hemoprotein beta-component: cysI (NCTC11214_00686).

[Glycine cleavage system (module M00621, complete in this genome)]
(1) Glycine + Lipoylprotein <=> [Protein]-S8-aminomethyldihydrolipoyllysine + CO2 (R03425, EC 1.4.4.2). Catalysed by glycine cleavage system P protein (glycine dehydrogenase): gcvP (NCTC11214_02708).
(2) [Protein]-S8-aminomethyldihydrolipoyllysine + Tetrahydrofolate <=> Dihydrolipoylprotein + 5,10-Methylenetetrahydrofolate + Ammonia (R04125, EC 2.1.2.10). Catalysed by glycine cleavage system T protein (aminomethyltransferase): gcvT (NCTC11214_02706).
(3) Dihydrolipoylprotein <=> Lipoylprotein. Dihydrolipoylprotein + NAD+ <=> Lipoylprotein + NADH + H+ (R03815, EC 1.8.1.4). Catalysed by dihydrolipoyl dehydrogenase: merA, lpdA.
(4) From the substrate of step 2: Glycine + Tetrahydrofolate <=> Ammonia + 5,10-Methylenetetrahydrofolate. Glycine + Tetrahydrofolate + NAD+ <=> 5,10-Methylenetetrahydrofolate + Ammonia + CO2 + NADH + H+ (R01221, EC 1.4.1.27). Catalysed by glycine cleavage system P protein (glycine dehydrogenase): gcvP; dihydrolipoyl dehydrogenase: merA, lpdA; glycine cleavage system T protein (aminomethyltransferase): gcvT; glycine cleavage system H protein: gcvH (NCTC11214_02707).

[Galactose degradation, Leloir pathway, galactose => alpha-D-glucose-1P (module M00632, complete in this genome)]
(1) D-Galactose <=> alpha-D-Galactose (R10619, EC 5.1.3.3). Catalysed by aldose 1-epimerase: galM (NCTC11214_05611).
(2) alpha-D-Galactose <=> alpha-D-Galactose 1-phosphate. ATP + alpha-D-Galactose <=> ADP + alpha-D-Galactose 1-phosphate (R01092, EC 2.7.1.6). Catalysed by galactokinase: galK (NCTC11214_05610).
(3) alpha-D-Galactose 1-phosphate + UDP-glucose <=> UDP-alpha-D-galactose + D-Glucose 1-phosphate. UDP-glucose + alpha-D-Galactose 1-phosphate <=> D-Glucose 1-phosphate + UDP-alpha-D-galactose (R00955, EC 2.7.7.12). Catalysed by UDPglucose--hexose-1-phosphate uridylyltransferase: galT (NCTC11214_05609).
(4) UDP-alpha-D-galactose <=> UDP-glucose. UDP-glucose <=> UDP-alpha-D-galactose (R00291, EC 5.1.3.2). Catalysed by UDP-glucose 4-epimerase: galE_1 (NCTC11214_05320), galE_2 (NCTC11214_05321).

[Dissimilatory nitrate reduction, nitrate => ammonia (module M00530, complete in this genome)]
(1) Nitrate <=> Nitrite. Nitrite + Acceptor + H2O <=> Nitrate + Reduced acceptor (R00798, EC 1.7.99.-). Catalysed by nitrate reductase / nitrite oxidoreductase, alpha subunit: narG_1 (NCTC11214_03921), narG_3 (NCTC11214_03923), narG_4 (NCTC11214_04971); nitrate reductase / nitrite oxidoreductase, beta subunit: narH_1 (NCTC11214_03924), narH_2 (NCTC11214_04970); assimilatory nitrate reductase catalytic subunit: narB (NCTC11214_03896); nitrate reductase gamma subunit: narI_1 (NCTC11214_03926), narI_2 (NCTC11214_04968); nitrate reductase (cytochrome): napA (NCTC11214_03175); nitrate reductase (cytochrome), electron transfer subunit: napB (NCTC11214_03178). Alternatively: Nitrate + Hydroquinone <=> Nitrite + Quinone + H2O (R09497, EC 1.7.5.1). Catalysed by nitrate reductase / nitrite oxidoreductase, alpha subunit: narG_1, narG_3, narG_4; nitrate reductase / nitrite oxidoreductase, beta subunit: narH_1, narH_2; nitrate reductase gamma subunit: narI_1, narI_2. Alternatively: 2 Ferrocytochrome + Nitrate <=> 2 Ferricytochrome + Nitrite + H2O (R03071, EC 1.9.6.1). Catalysed by nitrate reductase (cytochrome): napA.
(2) Nitrite <=> Ammonia. Ammonia + 3 NAD+ + 2 H2O <=> Nitrite + 3 NADH + 3 H+ (R00787, EC 1.7.1.15, 1.7.1.4). Catalysed by nitrite reductase [NAD(P)H]: rubB_2 (NCTC11214_03895); nitrite reductase (NADH) large subunit: bedA (NCTC11214_03894); nitrite reductase (NADH) small subunit: nirD (NCTC11214_01342).

[Leucine biosynthesis, 2-oxoisovalerate => 2-oxoisocaproate (module M00432, complete in this genome)]
(1) 3-Methyl-2-oxobutanoic acid + Acetyl-CoA <=> alpha-Isopropylmalate. alpha-Isopropylmalate + CoA <=> Acetyl-CoA + 3-Methyl-2-oxobutanoic acid + H2O (R01213, EC 2.3.3.13). Catalysed by 2-isopropylmalate synthase: leuA_1 (NCTC11214_00785), leuA_2 (NCTC11214_04945).
(2) alpha-Isopropylmalate => (2R,3S)-3-Isopropylmalate. alpha-Isopropylmalate <=> 2-Isopropylmaleate + H2O (R03968, EC 4.2.1.33). Catalysed by 3-isopropylmalate/(R)-2-methylmalate dehydratase large subunit: leuC_1 (NCTC11214_00788), leuC_2 (NCTC11214_00789); 3-isopropylmalate/(R)-2-methylmalate dehydratase small subunit: leuD1 (NCTC11214_00790). Then: (2R,3S)-3-Isopropylmalate <=> 2-Isopropylmaleate + H2O (R04001, EC 4.2.1.33). Catalysed by 3-isopropylmalate/(R)-2-methylmalate dehydratase large subunit: leuC_1, leuC_2; 3-isopropylmalate/(R)-2-methylmalate dehydratase small subunit: leuD1.
(3) (2R,3S)-3-Isopropylmalate <=> 4-Methyl-2-oxopentanoate. (2R,3S)-3-Isopropylmalate + NAD+ <=> (2S)-2-Isopropyl-3-oxosuccinate + NADH + H+ (R04426, EC 1.1.1.85). Catalysed by 3-isopropylmalate dehydrogenase: leuB_1 (NCTC11214_00786), leuB_2 (NCTC11214_00787). Then: 4-Methyl-2-oxopentanoate + CO2 <=> (2S)-2-Isopropyl-3-oxosuccinate (R01652). Non-enzymatic.

[Fatty acid biosynthesis, initiation (module M00082, complete in this genome)]
(1) Acetyl-CoA <=> Malonyl-CoA. ATP + Acetyl-CoA + HCO3- <=> ADP + Orthophosphate + Malonyl-CoA (R00742, EC 6.4.1.2). Catalysed by acetyl-CoA carboxylase, biotin carboxylase subunit: accC (NCTC11214_02257), accA1_2 (NCTC11214_05514); acetyl-CoA carboxylase carboxyl transferase subunit alpha: accA (NCTC11214_02871); acetyl-CoA carboxylase carboxyl transferase subunit beta: accD (NCTC11214_03338); acetyl-CoA carboxylase biotin carboxyl carrier protein: accB (NCTC11214_02258).
(2) Malonyl-CoA <=> Malonyl-[acyl-carrier protein]. Malonyl-CoA + Acyl-carrier protein <=> CoA + Malonyl-[acyl-carrier protein] (R01626, EC 2.3.1.39). Catalysed by [acyl-carrier-protein] S-malonyltransferase: fabD (NCTC11214_04917).
(3) From the substrate of step 1: Acetyl-CoA <=> Acetyl-[acyl-carrier protein]. Reaction R01624. No gene is listed for this step.
(4) Acetyl-[acyl-carrier protein] + Malonyl-[acyl-carrier protein] <=> Acetoacetyl-[acp]. Reaction R04355 (fabF_2, fabB, fabF_1, fabF_3, fabF_4), as in step 1 of module M00083.
* Alternative to steps 3-4: Acetyl-CoA + Malonyl-[acyl-carrier protein] <=> Acetoacetyl-[acp]. Acetyl-CoA + Malonyl-[acyl-carrier protein] <=> Acetoacetyl-[acp] + CoA + CO2 (R10707, EC 2.3.1.180). Catalysed by 3-oxoacyl-[acyl-carrier-protein] synthase III: fabH (NCTC11214_04918).

[Pyruvate oxidation, pyruvate => acetyl-CoA (module M00307, complete in this genome)]
(1) Pyruvate + Thiamin diphosphate => 2-(alpha-Hydroxyethyl)thiamine diphosphate. Pyruvate + Thiamin diphosphate <=> 2-(alpha-Hydroxyethyl)thiamine diphosphate + CO2 (R00014, EC 1.2.4.1, 2.2.1.6). Catalysed by pyruvate dehydrogenase E1 component: aceE (NCTC11214_02607); acetolactate synthase I/II/III large subunit: ilvI, ilvB_1, ilvG, ilvB_2, budB, ilvB_3; acetolactate synthase I/III small subunit: ilvH, ilvN; acetolactate synthase II small subunit: ilvM.
(2) 2-(alpha-Hydroxyethyl)thiamine diphosphate + Enzyme N6-(lipoyl)lysine <=> [Dihydrolipoyllysine-residue acetyltransferase] S-acetyldihydrolipoyllysine + Thiamin diphosphate (R03270, EC 1.2.4.1). Catalysed by pyruvate dehydrogenase E1 component: aceE.
(3) [Dihydrolipoyllysine-residue acetyltransferase] S-acetyldihydrolipoyllysine => Acetyl-CoA + Enzyme N6-(dihydrolipoyl)lysine. Acetyl-CoA + Enzyme N6-(dihydrolipoyl)lysine <=> CoA + [Dihydrolipoyllysine-residue acetyltransferase] S-acetyldihydrolipoyllysine (R02569, EC 2.3.1.12). Catalysed by pyruvate dehydrogenase E2 component (dihydrolipoyllysine-residue acetyltransferase): aceF (NCTC11214_02608).
* Alternative to steps 1-3: Pyruvate <=> Acetyl-CoA. Pyruvate + CoA + NAD+ <=> Acetyl-CoA + CO2 + NADH + H+ (R00209, EC 1.2.1.104). Catalysed by pyruvate dehydrogenase E1 component: aceE; dihydrolipoyl dehydrogenase: merA, lpdA; pyruvate dehydrogenase E2 component (dihydrolipoyllysine-residue acetyltransferase): aceF. Alternatively: 2 Reduced ferredoxin + Acetyl-CoA + CO2 + 2 H+ <=> 2 Oxidized ferredoxin + Pyruvate + CoA (R01196, EC 1.2.7.1). Catalysed by pyruvate-ferredoxin/flavodoxin oxidoreductase: porA (NCTC11214_04289). Alternatively: Pyruvate + CoA + Oxidized flavodoxin <=> Acetyl-CoA + CO2 + Reduced flavodoxin (R10866, EC 1.2.8.1). Catalysed by pyruvate-ferredoxin/flavodoxin oxidoreductase: porA.
(4) Enzyme N6-(dihydrolipoyl)lysine <=> Enzyme N6-(lipoyl)lysine. Reaction R07618 (merA, lpdA), as in step 6 of module M00009.

[Glycogen biosynthesis, glucose-1P => glycogen/starch (module M00854, complete in this genome)]
(1) D-Glucose 1-phosphate <=> UDP-glucose. UTP + D-Glucose 1-phosphate <=> Diphosphate + UDP-glucose (R00289, EC 2.7.7.9). Catalysed by UTP--glucose-1-phosphate uridylyltransferase: galU_1 (NCTC11214_04176), galF (NCTC11214_05344), galU_2 (NCTC11214_05345).
(2) UDP-glucose <=> Amylose. Reaction R00292. No gene is listed for this step.
(3) From the substrate of step 1: D-Glucose 1-phosphate <=> ADP-glucose. ATP + D-Glucose 1-phosphate <=> Diphosphate + ADP-glucose (R00948, EC 2.7.7.27). Catalysed by glucose-1-phosphate adenylyltransferase: glgC_1 (NCTC11214_01405), glgC_2 (NCTC11214_01406).
(4) ADP-glucose <=> Amylose. ADP-glucose + Amylose <=> ADP + Amylose (R02421, EC 2.4.1.21). Catalysed by starch synthase: glgA (NCTC11214_01404).
(5) Amylose <=> Starch (R02110, EC 2.4.1.18). Catalysed by 1,4-alpha-glucan branching enzyme: glgB_2 (NCTC11214_01409).

[Lipoic acid biosynthesis, plants and bacteria, octanoyl-ACP => dihydrolipoyl-E2/H (module M00881, complete in this genome)]
(1) Octanoyl-[acp] <=> [Lipoyl-carrier protein E2]-N6-octanoyl-L-lysine. Octanoyl-[acp] + Lipoyl-carrier protein E2 <=> [Lipoyl-carrier protein E2]-N6-octanoyl-L-lysine + Acyl-carrier protein (R12427, EC 2.3.1.181). Catalysed by lipoyl(octanoyl) transferase: lipB (NCTC11214_05737).
(2) [Lipoyl-carrier protein E2]-N6-octanoyl-L-lysine <=> Enzyme N6-(dihydrolipoyl)lysine. [Lipoyl-carrier protein E2]-N6-octanoyl-L-lysine + [Fe-S] cluster scaffold protein carrying a [4Fe-4S]2+ cluster + 2 S-Adenosyl-L-methionine + 2 Reduced [2Fe-2S] ferredoxin + 8 H+ <=> Enzyme N6-(dihydrolipoyl)lysine + [Fe-S] cluster scaffold protein + 2 Hydrogen sulfide + 4 Fe2+ + 2 L-Methionine + 2 5'-Deoxyadenosine + 2 Oxidized [2Fe-2S] ferredoxin (R12423, EC 2.8.1.8). Catalysed by lipoyl synthase: lipA (NCTC11214_00277).
(3) From the substrate of step 1: Octanoyl-[acp] <=> [Glycine cleavage system H]-N6-octanoyl-L-lysine. Octanoyl-[acp] + Glycine cleavage system H <=> [Glycine cleavage system H]-N6-octanoyl-L-lysine + Acyl-carrier protein (R12428, EC 2.3.1.181). Catalysed by lipoyl(octanoyl) transferase: lipB.
(4) [Glycine cleavage system H]-N6-octanoyl-L-lysine <=> Dihydrolipoylprotein. [Glycine cleavage system H]-N6-octanoyl-L-lysine + [Fe-S] cluster scaffold protein carrying a [4Fe-4S]2+ cluster + 2 S-Adenosyl-L-methionine + 2 Reduced [2Fe-2S] ferredoxin + 8 H+ <=> Dihydrolipoylprotein + [Fe-S] cluster scaffold protein + 2 Hydrogen sulfide + 4 Fe2+ + 2 L-Methionine + 2 5'-Deoxyadenosine + 2 Oxidized [2Fe-2S] ferredoxin (R12424, EC 2.8.1.8). Catalysed by lipoyl synthase: lipA.

[Aerobactin biosynthesis, lysine => aerobactin (module M00918, complete in this genome)]
(1) L-Lysine <=> N6-Hydroxy-L-lysine. L-Lysine + Oxygen + NADPH + H+ <=> N6-Hydroxy-L-lysine + NADP+ + H2O (R00448, EC 1.14.13.59). Catalysed by lysine N6-hydroxylase: iucD (NCTC11214_00581).
(2) N6-Hydroxy-L-lysine <=> N6-Acetyl-N6-hydroxy-L-lysine. Acetyl-CoA + N6-Hydroxy-L-lysine <=> CoA + N6-Acetyl-N6-hydroxy-L-lysine (R03168, EC 2.3.1.102). Catalysed by acetyl CoA:N6-hydroxylysine acetyl transferase: iucB (NCTC11214_00579).
(3) N6-Acetyl-N6-hydroxy-L-lysine + Citrate <=> N2-Citryl-N6-acetyl-N6-hydroxy-L-lysine. Citrate + N6-Acetyl-N6-hydroxy-L-lysine + ATP <=> N2-Citryl-N6-acetyl-N6-hydroxy-L-lysine + AMP + Diphosphate (R10090, EC 6.3.2.38). Catalysed by N2-citryl-N6-acetyl-N6-hydroxylysine synthase: iucA (NCTC11214_00578).
(4) N2-Citryl-N6-acetyl-N6-hydroxy-L-lysine <=> Aerobactin. N2-Citryl-N6-acetyl-N6-hydroxy-L-lysine + N6-Acetyl-N6-hydroxy-L-lysine + ATP <=> Aerobactin + AMP + Diphosphate (R10091, EC 6.3.2.39). Catalysed by aerobactin synthase: iucC (NCTC11214_00580).

[Thiamine salvage pathway, HMP/HET => TMP (module M00899, complete in this genome)]
(1) 5-(2-Hydroxyethyl)-4-methylthiazole <=> 4-Methyl-5-(2-phosphooxyethyl)thiazole. ATP + 5-(2-Hydroxyethyl)-4-methylthiazole <=> ADP + 4-Methyl-5-(2-phosphooxyethyl)thiazole (R04448, EC 2.7.1.50). Catalysed by hydroxyethylthiazole kinase: thiM (NCTC11214_03085).
(2) New starting compound: 4-Amino-5-hydroxymethyl-2-methylpyrimidine <=> 4-Amino-2-methyl-5-(phosphooxymethyl)pyrimidine. ATP + 4-Amino-5-hydroxymethyl-2-methylpyrimidine <=> ADP + 4-Amino-2-methyl-5-(phosphooxymethyl)pyrimidine (R03471, EC 2.7.1.49). Catalysed by hydroxymethylpyrimidine/phosphomethylpyrimidine kinase: thiD (NCTC11214_03086).
(3) 4-Amino-2-methyl-5-(phosphooxymethyl)pyrimidine <=> 4-Amino-5-hydroxymethyl-2-methylpyrimidine diphosphate. ATP + 4-Amino-2-methyl-5-(phosphooxymethyl)pyrimidine <=> ADP + 4-Amino-5-hydroxymethyl-2-methylpyrimidine diphosphate (R04509, EC 2.7.4.7). Catalysed by hydroxymethylpyrimidine/phosphomethylpyrimidine kinase: thiD.
(4) 4-Amino-5-hydroxymethyl-2-methylpyrimidine diphosphate + 4-Methyl-5-(2-phosphooxyethyl)thiazole <=> Thiamin monophosphate. 4-Amino-5-hydroxymethyl-2-methylpyrimidine diphosphate + 4-Methyl-5-(2-phosphooxyethyl)thiazole <=> Diphosphate + Thiamin monophosphate (R03223, EC 2.5.1.3). Catalysed by thiamine-phosphate pyrophosphorylase: thiE (NCTC11214_02090).

[dTDP-D-Fuc4NAc biosynthesis, Glc-1P => dTDP-D-Fuc4NAc (module M01025, complete in this genome)]
(1) D-Glucose 1-phosphate <=> dTDP-glucose. dTTP + D-Glucose 1-phosphate <=> Diphosphate + dTDP-glucose (R02328, EC 2.7.7.24). Catalysed by glucose-1-phosphate thymidylyltransferase: rmlA2 (NCTC11214_01912).
(2) dTDP-glucose <=> dTDP-4-oxo-6-deoxy-D-glucose. dTDP-glucose <=> dTDP-4-oxo-6-deoxy-D-glucose + H2O (R06513, EC 4.2.1.46). Catalysed by dTDP-glucose 4,6-dehydratase: rffG_1 (NCTC11214_01911).
(3) dTDP-4-oxo-6-deoxy-D-glucose <=> dTDP-4-amino-4,6-dideoxy-D-galactose. dTDP-4-amino-4,6-dideoxy-D-galactose + 2-Oxoglutarate <=> dTDP-4-oxo-6-deoxy-D-glucose + L-Glutamate (R04438, EC 2.6.1.59). Catalysed by dTDP-4-amino-4,6-dideoxygalactose transaminase: arnB_1 (NCTC11214_01914).
(4) dTDP-4-amino-4,6-dideoxy-D-galactose <=> dTDP-4-acetamido-4,6-dideoxy-alpha-D-galactose. Acetyl-CoA + dTDP-4-amino-4,6-dideoxy-D-galactose <=> CoA + dTDP-4-acetamido-4,6-dideoxy-alpha-D-galactose (R10142, EC 2.3.1.210). Catalysed by dTDP-4-amino-4,6-dideoxy-D-galactose acyltransferase: NCTC11214_01913.

[Serine biosynthesis, glycerate-3P => serine (module M00020, complete in this genome)]
(1) 3-Phospho-D-glycerate <=> 3-Phosphonooxypyruvate. 3-Phospho-D-glycerate + NAD+ <=> 3-Phosphonooxypyruvate + NADH + H+ (R01513, EC 1.1.1.95). Catalysed by D-3-phosphoglycerate dehydrogenase / 2-oxoglutarate reductase: serA_1 (NCTC11214_02697).
(2) 3-Phosphonooxypyruvate <=> O-Phospho-L-serine. O-Phospho-L-serine + 2-Oxoglutarate <=> 3-Phosphonooxypyruvate + L-Glutamate (R04173, EC 2.6.1.52). Catalysed by phosphoserine aminotransferase: serC.
(3) O-Phospho-L-serine <=> L-Serine. O-Phospho-L-serine + H2O <=> L-Serine + Orthophosphate (R00582, EC 3.1.3.3). Catalysed by phosphoserine phosphatase: serB (NCTC11214_00876).
